# Mismatch repair - Klebsiella variicola At-22
KEGG pathway kva03430
Organism: Klebsiella variicola At-22 (Prokaryotes > Bacteria > Enterobacteria > Klebsiella)
Projected from a reference pathway through KEGG orthologs, so not all of it need apply to this organism.
Class: Genetic Information Processing > Replication and repair

Genes
Kvar_0971: DNA mismatch repair protein MutS [K03555]
Kvar_4686: DNA mismatch repair protein MutL [K03572]
Kvar_0830: DNA mismatch repair endonuclease mutH [K03573]
Kvar_1635: UvrD/REP helicase [K03657; EC 5.6.2.4]
Kvar_4920: DNA helicase II [K03657; EC 5.6.2.4]
Kvar_1608: Exodeoxyribonuclease I [K01141; EC 3.1.11.1]
Kvar_1220: exodeoxyribonuclease VII, large subunit [K03601; EC 3.1.11.6]
Kvar_4007: exodeoxyribonuclease VII, small subunit [K03602; EC 3.1.11.6]
Kvar_1749: Exonuclease RNase T and DNA polymerase III [K10857; EC 3.1.11.-]
Kvar_0745: single-stranded-DNA-specific exonuclease RecJ [K07462; EC 3.1.-.-]
Kvar_4802: single-strand binding protein [K03111]
Kvar_4184: DNA polymerase III, alpha subunit [K02337; EC 2.7.7.7]
Kvar_0006: DNA polymerase III, beta subunit [K02338; EC 2.7.7.7]
Kvar_3929: DNA polymerase III, subunits gamma and tau [K02343; EC 2.7.7.7]
Kvar_3694: DNA polymerase III, delta subunit [K02340; EC 2.7.7.7]
Kvar_3283: DNA polymerase III, delta prime subunit [K02341; EC 2.7.7.7]
Kvar_4157: DNA polymerase III, epsilon subunit [K02342; EC 2.7.7.7]
Kvar_1750: DNA polymerase II beta subunit [K02345; EC 2.7.7.7]
Kvar_1756: DNA polymerase II beta subunit [K02345; EC 2.7.7.7]
Kvar_4590: DNA-directed DNA polymerase [K02339; EC 2.7.7.7]
Kvar_4422: DNA polymerase III, psi subunit [K02344; EC 2.7.7.7]
Kvar_0106: DNA ligase (NAD(+)) [K01972; EC 6.5.1.2]
Kvar_1298: DNA ligase, NAD-dependent [K01972; EC 6.5.1.2]
Kvar_0343: DNA adenine methylase [K06223; EC 2.1.1.72]
